KBase model GCF_000011065.1: Transport, Inner Membrane
Organism: Bacteroides thetaiotaomicron VPI-5482
12 reactions and 17 genes.
The model file names no subsystems; reactions are grouped by the subsystem or pathway that their identifiers have in BiGG, VMH, KEGG or MetaCyc, so a group may be only a fragment of its pathway.

- H2O [cytosol] + ATP [cytosol] + Cbl [extracellular space] → ADP [cytosol] + Phosphate [cytosol] + H+ [cytosol] + Cbl [cytosol]. Cob(1)alamin transport via ABC system (EC 3.6.3.33), encoded by BT_2099 and BT_1951.
- Phosphoenolpyruvate [cytosol] + Dulcose [extracellular space] ⇌ Pyruvate [cytosol] + Galactitol 1-phosphate [cytosol]. Galactitol transport via PEP:Pyr PTS, encoded by BT_4107.
- H2O [cytosol] + ATP [cytosol] + Spermidine [extracellular space] → ADP [cytosol] + Phosphate [cytosol] + H+ [cytosol] + Spermidine [cytosol]. spermidine transport via ABC system (EC 3.6.3.31), encoded by BT_1291 and BT_1289 and BT_1290 and BT_1288.
- H+ [extracellular space] + Xylose [extracellular space] ⇌ H+ [cytosol] + Xylose [cytosol]. D-xylose transport in via proton symport, encoded by BT_0436 and BT_0454 and BT_0794.
- H2O [cytosol] + ATP [cytosol] + Putrescine [extracellular space] → ADP [cytosol] + Phosphate [cytosol] + H+ [cytosol] + Putrescine [cytosol]. putrescine transport via ABC system (EC 3.6.3.31), encoded by BT_1288 and BT_1289 and BT_1290 and BT_1291.
- H+ [extracellular space] + Glucuronate [extracellular space] ⇌ H+ [cytosol] + Glucuronate [cytosol]. D-glucuronate transport via proton symport, reversible (EC 2.A.1.14.-), encoded by BT_4105.
- H+ [extracellular space] + D-Galacturonate [extracellular space] ⇌ H+ [cytosol] + D-Galacturonate [cytosol]. D-galacturonate transport via proton symport, reversible (EC 2.A.1.14.-), encoded by BT_4105.
- H2O [cytosol] + ATP [cytosol] + BET [extracellular space] → ADP [cytosol] + Phosphate [cytosol] + H+ [cytosol] + BET [cytosol]. Glycine betaine transport via ABC system (EC 3.A.1.12.-), encoded by (BT_1751 and BT_1750 and BT_1749) or BT_1751.
- Mn2+ [extracellular space] + H+ [extracellular space] → Mn2+ [cytosol] + H+ [cytosol]. manganese transport in via proton symport (EC 2.A.55.-.-), encoded by BT_0629.
- H2O [cytosol] + ATP [cytosol] + crotonobetaine [extracellular space] → ADP [cytosol] + Phosphate [cytosol] + H+ [cytosol] + crotonobetaine [cytosol]. Crotono-betaine ABC transport, encoded by BT_1751 and BT_1750 and BT_1749.
- H+ [extracellular space] + L-Rhamnose [extracellular space] ⇌ H+ [cytosol] + L-Rhamnose [cytosol]. L-rhamnose transport via proton symport, encoded by BT_2953 and BT_3765.
- D-Glucose [extracellular space] + Phosphoenolpyruvate [cytosol] → Pyruvate [cytosol] + D-glucose-6-phosphate [cytosol]. D-glucose transport via PEP:Pyr PTS, no gene assigned.